Amino Acid Metabolism in an organism or community that the file does not name
Subsystem of SRR9206107.asm1 (Gibbons-Lab/2021_microbiome_course_data), a genome-scale metabolic model of an organism or community that the file does not name. It holds 32 reactions and 23 genes.
The model file names no subsystems; reactions are grouped by the subsystem or pathway that their identifiers have in BiGG, VMH, KEGG or MetaCyc, so a group may be only a fragment of its pathway.

reaction | equation | compartment | EC | gene rule | PMID
2ACLMM: 2-Acetolactate methylmutase | (S)-2-Acetolactate -> 2-Oxo-3-hydroxyisovalerate | cytosol | - | k141_7_99 | -
KARA4: (R)-2,3-Dihydroxy-3-methylbutanoate:NADP+ oxidoreductase | (R)-2,3-Dihydroxy-3-methylbutanoate + Nicotinamide adenine dinucleotide phosphate <-> 2-Oxo-3-hydroxyisovalerate + H+ + Nicotinamide adenine dinucleotide phosphate - reduced | cytosol | - | k141_7_99 | -
2MBALDH: 2 methylbutanal dehydrogenase acid forming | 2 methylbutyraldehyde + H2O + Nicotinamide adenine dinucleotide <-> 2 methyl butanoic acid + 2 H+ + Nicotinamide adenine dinucleotide - reduced | cytosol | - | - | -
ACLS_b: Acetolactate synthase | (S)-2-Acetolactate + Thiamine diphosphate <-> Hydroxy ethyl Thiamin diphosphate + Pyruvate | cytosol | 2.2.1.6 | k141_7_95 | -
ACSERHS: O3-Acetyl-L-serine acetate-lyase (adding hydrogen sulfide) | O-Acetyl-L-serine + Reduced thioredoxin + Thiosulfate -> Acetate + L-Cysteine + Sulfite + Oxidized thioredoxin + H+ | cytosol | - | k141_79_66 | -
ASPTA4: Aspartate transaminase | 2-Oxoglutarate + L-Cysteine -> L-Glutamate + Mercaptopyruvate | cytosol | - | k141_50_46 | -
ALAD_L: L-alanine dehydrogenase | L-Alanine + H2O + Nicotinamide adenine dinucleotide -> H+ + Nicotinamide adenine dinucleotide - reduced + Ammonium + Pyruvate | cytosol | 1.4.1.1 | k141_86_194 | -
ASAD_1: Aspartate-semialdehyde dehydrogenase | 4-Phospho-L-aspartate + Nicotinamide adenine dinucleotide phosphate - reduced + H+ <-> L-Aspartate 4-semialdehyde + Nicotinamide adenine dinucleotide phosphate + Phosphate | cytosol | - | k141_106_20 | -
CSPMDDH: Carboxyspermidine dehydrogenase | L-Aspartate 4-semialdehyde + H+ + Nicotinamide adenine dinucleotide phosphate - reduced + Putrescine -> Carboxyspermidine + H2O + Nicotinamide adenine dinucleotide phosphate | cytosol | 1.5.1.43 | k141_86_22 | -
CSPMDDC: Carboxynorspermidine decarboxylase | Carboxyspermidine + H+ -> CO2 + Spermidine | cytosol | 4.1.1.96 | k141_1_6 | -
CBPS_1: Carbamoyl-phosphate synthase (glutamine-hydrolysing) | 2 ATP + L-Glutamine + H2O + Bicarbonate -> 2 ADP + Carbamoyl phosphate + L-Glutamate + 2 H+ + Phosphate | cytosol | - | k141_1_96 and k141_1_97 | -
CYSGL: Cystathionine gamma-lyase | O-Acetyl-L-serine + L-Homocysteine -> Acetate + L-Cystathionine + H+ | cytosol | - | k141_86_120 | -
DDPA_1: 3-deoxy-D-arabino-heptulosonate 7-phosphate synthetase | D-Erythrose 4-phosphate + H2O + Phosphoenolpyruvate -> 2-Dehydro-3-deoxy-D-arabino-heptonate 7-phosphate + Phosphate | cytosol | - | k141_76_17 | -
HCITS: Homocitrate synthase | Acetyl-CoA + 2-Oxoglutarate + H2O + 2 H+ -> Coenzyme A + 2 Hydroxybutane 1 2 4 tricarboxylate C7H7O7 | cytosol | - | k141_0_49 or k141_0_53 | -
IPMD_1: 3-isopropylmalate dehydrogenase | 3-Carboxy-2-hydroxy-4-methylpentanoate + Nicotinamide adenine dinucleotide -> (2S)-2-isopropyl-3-oxosuccinate + H+ + Nicotinamide adenine dinucleotide - reduced | cytosol | - | k141_0_48 | -
IPMD2: (2S)-2-isopropyl-3-oxosuccinate decarboxylation (spontaneous) | (2S)-2-isopropyl-3-oxosuccinate + H+ -> 4-Methyl-2-oxopentanoate + CO2 | cytosol | - | - | -
LASP2OA: L-Aspartate 2-oxoglutarate aminotransferase | L-Arogenate + Oxaloacetate <-> L-Aspartate + Prephenate + H+ | cytosol | - | k141_60_34 | -
ARGSS2: Argininosuccinate synthase, reversible | L-Aspartate + ATP + L-Citrulline -> AMP + N(omega)-(L-Arginino)succinate + Diphosphate + H+ | cytosol | - | k141_50_102 | -
LDAPAT: LL-diaminopimelate aminotransferase | LL-2,6-Diaminoheptanedioate + 2-Oxoglutarate -> L-Glutamate + H2O + H+ + 2,3,4,5-Tetrahydrodipicolinate | cytosol | 2.6.1.83 | k141_1_107 | -
LHISO: L-Histidinol NAD oxidoreductase | L-Histidinol + Nicotinamide adenine dinucleotide -> H+ + L-Histidinal + Nicotinamide adenine dinucleotide - reduced | cytosol | - | k141_90_152 | -
LHIST: L-Histidinal NAD oxidoreductase | H2O + L-Histidinal + Nicotinamide adenine dinucleotide -> 2 H+ + L-Histidine + Nicotinamide adenine dinucleotide - reduced | cytosol | - | k141_90_152 | -
PRATPP_1: Phosphoribosyl-ATP pyrophosphatase | H2O + 1-(5-Phosphoribosyl)-ATP -> Diphosphate + 1-(5-Phosphoribosyl)-AMP + H+ | cytosol | - | k141_109_6 | -
PTAILE: 2 oxobutanoyl coa phosphotransacetylation | 2-Methylbutanoyl-CoA + Phosphate -> 2 methylbutanoyl p + Coenzyme A | cytosol | - | k141_50_159 | -
ACKILE: 2 methylbutanoyl p acyl kinase | 2 methylbutanoyl p + ADP -> 2 methyl butanoic acid + ATP | cytosol | - | k141_50_158 | -
PTALEU: Isovaleryl coa phosphotransacetylation | Isovaleryl-CoA + Phosphate -> Coenzyme A + Isovaleryl phosphate | cytosol | - | k141_50_159 | -
ACKLEU: Isovaleryl p acyl kinase | ADP + Isovaleryl phosphate -> 3 methylbutanoic acid + ATP | cytosol | - | k141_50_158 | -
PTAVAL: Isobutyryl phosphotransacetylase | Isobutyryl-CoA + Phosphate -> Coenzyme A + Isobutyryl phosphate | cytosol | - | k141_50_159 | -
ACKVAL: Isobutyryl p acyl kinase | ADP + Isobutyryl phosphate -> 2 methylpropanoic acid + ATP | cytosol | - | k141_50_158 | -
2MPAt6: 2 methylpropanoic acid transport H symport | 2 methylpropanoic acid [cytosol] + H+ [cytosol] <-> 2 methylpropanoic acid [extracellular space] + H+ [extracellular space] | several | - | - | -
PTHRP: Phospho-threonine phosphatase | H2O + L-Threonine O-3-phosphate <-> Phosphate + L-Threonine | cytosol | - | - | -
SHKK_1: Shikimate kinase | ATP + Shikimate -> ADP + Shikimate 5-phosphate + H+ | cytosol | - | k141_52_77 | -
STPT1: Phosphoserine:homoserine phosphotransferase | L-Homoserine + O-Phospho-L-serine -> O-Phospho-L-homoserine + L-Serine | cytosol | - | - | -

Genes: k141_7_99, k141_50_158, k141_7_95, k141_79_66, k141_86_194, k141_50_102, k141_106_20, k141_50_46, k141_1_96, k141_1_97, k141_1_6, k141_86_22, k141_86_120, k141_76_17, k141_0_49, k141_0_53, k141_0_48, k141_60_34, k141_1_107, k141_90_152, k141_109_6, k141_50_159, k141_52_77